One subsystem of AGORA2 Escherichia coli S88, a genome-scale metabolic model of Escherichia coli S88, version 2.01: 11 reactions and 13 genes.

- D-Galactonate → 2-Dehydro-3-deoxy-D-galactonate + Water in the cytosol. galactonate dehydratase (EC 4.2.1.6), encoded by ECS88_RS22150.
- 2-Dehydro-3-deoxy-D-galactonate + ATP → 2-Dehydro-3-deoxy-D-galactonate 6-phosphate + ADP + proton in the cytosol. 2-dehydro-3-deoxygalactonokinase (EC 2.7.1.58), encoded by ECS88_RS22160 or ECS88_RS22970.
- 2-Dehydro-3-deoxy-D-galactonate 6-phosphate ⇌ Glyceraldehyde 3-phosphate + Pyruvate in the cytosol. 2-dehydro-3-deoxy-6-phosphogalactonate aldolase (EC 4.1.2.21), encoded by ECS88_RS22965 or ECS88_RS22155.
- D-Tagatose 1,6-biphosphate ⇌ Dihydroxyacetone phosphate + Glyceraldehyde 3-phosphate in the cytosol. Tagatose-bisphosphate aldolase (EC 4.1.2.40), encoded by ECS88_RS19095.
- Galactitol 1-phosphate + Nicotinamide adenine dinucleotide ⇌ proton + Nicotinamide adenine dinucleotide - reduced + D-Tagatose 6-phosphate in the cytosol. Galactitol-1-phosphate dehydrogenase (EC 1.1.1.251), encoded by ECS88_RS12545.
- Water + Lactose → D-Galactose + D-glucose in the cytosol. b-galactosidase (EC 3.2.1.23), encoded by ECS88_RS02680.
- ATP + D-Galactose → ADP + D-galactopyranose 1-phosphate + proton in the cytosol. Galactokinase (EC 2.7.1.6), encoded by ECS88_RS04940.
- D-galactopyranose 1-phosphate + proton + UTP ⇌ Diphosphate + UDP-D-galactose(2-) in the cytosol. Galactose-1-Phosphate Uridylyltransferase (EC 2.7.7.10, 2.7.7.64), encoded by ECS88_RS04945.
- UDPglucose ⇌ UDP-D-galactose(2-) in the cytosol. UDPglucose 4-Epimerase (EC 5.1.3.2), encoded by ECS88_RS04950.
- D-galactopyranose 1-phosphate + UDPglucose ⇌ D-Glucose 1-phosphate + UDP-D-galactose(2-) in the cytosol. UDPglucose-Hexose-1-Phosphate Uridylyltransferase (EC 2.7.7.12), no gene assigned.
- D-Glucose 1-phosphate + proton + UTP ⇌ Diphosphate + UDPglucose in the cytosol. UTP-Glucose-1-Phosphate Uridylyltransferase (EC 2.7.7.9), encoded by ECS88_RS12070 or ECS88_RS07710.

Subsystem: Galactose metabolism